One subsystem of LPlantarum (Anna-cell/mimeco), a genome-scale metabolic model of an organism or community that the file does not name: 5 reactions and 4 genes.

reaction | equation | compartment | EC | gene rule | PMID
D-Mannitol-1-phosphate:NAD+ 5-oxidoreductase | NAD + D-mannitol-1-phosphate <-> H+ + NADH + D-fructose-6-phosphate | cytosol | 1.1.1.17 | WP_011100927.1 | -
ATP:D-fructose 6-phosphotransferase | ATP + D-Fructose -> H+ + ADP + D-fructose-6-phosphate | cytosol | 2.7.1.4 | WP_003641780.1 or WP_089178271.1 | -
ATP:D-fructose 6-phosphotransferase | ATP + D-Fructose -> H+ + ADP + 6-O-phosphonato-beta-D-fructofuranose | cytosol | 2.7.1.4 | WP_003641780.1 or WP_089178271.1 | -
D-Mannitol-1-phosphate:NAD+ 5-oxidoreductase | NAD + D-mannitol-1-phosphate <-> H+ + NADH + 6-O-phosphonato-beta-D-fructofuranose | cytosol | 1.1.1.17 | WP_003641601.1 or WP_011100927.1 | -
ATP:D-fructose 6-phosphotransferase | ATP + FRUCTOSE -> H+ + ADP + 6-O-phosphonato-beta-D-fructofuranose | cytosol | 2.7.1.4 | WP_003641780.1 or WP_089178271.1 | -

Genes: WP_011100927.1, WP_003641780.1, WP_089178271.1, WP_003641601.1

Subsystem: mannitol cycle